One subsystem of Path2Models BMID000000140945, a genome-scale metabolic model of Streptococcus pyogenes M1 GAS: 8 reactions and 3 genes.
The model assigns no subsystems; reactions are grouped by the KEGG pathway of their KEGG reaction, so a group may be only a fragment of its pathway. Arrows are two-way because the pipeline did not curate directions.

- H(+) + pyridoxamine 5'-phosphate(1-) + ADP ⇌ ATP + pyridoxaminium(1+) in the intracellular. ATP:pyridoxal 5'-phosphotransferase (EC 2.7.1.35), encoded by SPy_1209 or SPy_1900 or MetaCyc_GJ81_1000_MONOMER.
- H2O + pyridoxamine 5'-phosphate(1-) ⇌ pyridoxaminium(1+) + phosphate in the intracellular. pyridoxamine-5'-phosphate phosphohydrolase (EC 3.1.3.74), encoded by SPy_1209 or SPy_1900.
- H(+) + pyridoxine 5'-phosphate(2-) + ADP ⇌ ATP + pyridoxine in the intracellular. ATP:pyridoxine 5'-phosphotransferase (EC 2.7.1.-, 2.7.1.35), encoded by SPy_1209 or SPy_1900.
- H2O + pyridoxine 5'-phosphate(2-) ⇌ pyridoxine + phosphate in the intracellular. pyridoxine-5'-phosphate phosphohydrolase (EC 3.1.3.74), encoded by SPy_1209 or SPy_1900.
- H2O + pyridoxamine 5'-phosphate(1-) + dioxygen ⇌ NH4(+) + pyridoxal 5'-phosphate + hydrogen peroxide in the intracellular. Pyridoxamine-5'-phosphate:oxygen oxidoreductase (deaminating) (EC 1.4.3.5), no gene assigned.
- H(+) + pyridoxal 5'-phosphate + ADP ⇌ ATP + pyridoxal in the intracellular. ATP:pyridoxal 5'-phosphotransferase (EC 2.7.1.35), encoded by SPy_1209 or SPy_1900 or MetaCyc_GJ81_1000_MONOMER.
- pyridoxal + phosphate ⇌ pyridoxal 5'-phosphate + H2O in the intracellular. pyridoxal-5'-phosphate phosphohydrolase (EC 3.1.3.74), encoded by SPy_1209 or SPy_1900.
- dioxygen + pyridoxine 5'-phosphate(2-) ⇌ pyridoxal 5'-phosphate + hydrogen peroxide in the intracellular. Pyridoxine 5-phosphate:oxygen oxidoreductase (EC 1.4.3.5), no gene assigned.

Subsystem: Vitamin B6 metabolism